One subsystem of SRR9220353.asm1 (Gibbons-Lab/2021_microbiome_course_data), a genome-scale metabolic model of an organism or community that the file does not name: 26 reactions and 34 genes.
The model file names no subsystems; reactions are grouped by the subsystem or pathway that their identifiers have in BiGG, VMH, KEGG or MetaCyc, so a group may be only a fragment of its pathway.

reaction | equation | compartment | EC | gene rule | PMID
4-(2-Aminoethyl)-1,2-benzenediol:oxygen oxidoreductase(deaminating)(flavin-containing) | Dopamine + H2O + O2 -> 3,4-Dihydroxyphenylacetaldehyde + Hydrogen peroxide + Ammonium | periplasm | 1.4.3.21, 1.4.3.4, 1.4.9.2, 1.4.99.4 | - | -
Allantoinase | Allantoin + H2O -> Allantoate + H+ | cytosol | 3.5.2.5 | k141_26_10 or k141_40_57 | -
Allantoate amidinohydrolase | Allantoate + H2O + 2 H+ -> CO2 + Ammonium + S-ureidoglycine | cytosol | - | k141_26_14 | -
Ureidoglycine aminohydrolase | H2O + S-ureidoglycine -> Ammonium + (-)-Ureidoglycolate | cytosol | - | k141_26_13 | -
Ureidoglycolate hydrolase | H2O + 2 H+ + (-)-Ureidoglycolate -> CO2 + Glyoxylate + 2 Ammonium | cytosol | 3.5.1.116, 3.5.3.19 | k141_26_4 | -
Carbamate kinase | ATP + CO2 + Ammonium <-> ADP + Carbamoyl phosphate + 2 H+ | cytosol | 2.7.2.2 | k141_146_162 or k141_178_69 or k141_26_19 or k141_40_58 | -
Cyanate aminohydrolase | Cyanate + 3 H+ + Bicarbonate -> 2 CO2 + Ammonium | cytosol | 4.2.1.104 | - | -
Carboxylic acid dissociation | CO2 + H2O <-> Carbonic acid | cytosol | - | k141_161_16 | -
NADH:flavorubredoxin oxidoreductase | H+ + NADH + 2 Nitric oxide -> H2O + Nitrous oxide + NAD+ | cytosol | 1.7.1.14 | k141_80_75 and k141_80_76 | -
Nitrate reductase (Ubiquinol-8) | Nitrate [periplasm] + Ubiquinol-8 [cytosol] -> H2O [periplasm] + Nitrite [periplasm] + Ubiquinone-8 [cytosol] | several | - | (k141_102_28 and k141_102_31 and k141_102_32) or (k141_102_28 and k141_102_29 and k141_102_30 and k141_102_31 and k141_102_32) | -
Nitrite Reductase (Ubiquinole-8, periplasm) | 2 H+ [periplasm] + Nitrite [periplasm] + 3 Ubiquinol-8 [cytosol] -> 2 H2O [periplasm] + Ammonium [periplasm] + 3 Ubiquinone-8 [cytosol] | several | - | (k141_126_5 and k141_126_6 and k141_126_8) or (k141_126_5 and k141_126_6 and k141_126_7 and k141_126_8) | -
Nitrite Reductase (Menaquinole-8, periplasm) | 2 H+ [periplasm] + 3 Menaquinol 8 [cytosol] + Nitrite [periplasm] -> 2 H2O [periplasm] + 3 Menaquinone 8 [cytosol] + Ammonium [periplasm] | several | - | (k141_126_5 and k141_126_6 and k141_126_8) or (k141_126_5 and k141_126_6 and k141_126_7 and k141_126_8) | -
Nitrate reductase (Menaquinol-8) (periplasm) | Menaquinol 8 [cytosol] + Nitrate [periplasm] -> H2O [periplasm] + Menaquinone 8 [cytosol] + Nitrite [periplasm] | several | 1.7.99.4 | (k141_102_28 and k141_102_31 and k141_102_32) or (k141_102_27 and k141_102_28 and k141_102_31 and k141_102_32) | -
Nitric oxide dioxygenase | NADH + 2 Nitric oxide + 2 O2 -> H+ + NAD+ + 2 Nitrate | cytosol | 1.14.12.17 | k141_66_280 | -
Ferredoxin-nitrate reductase | 2 Reduced ferredoxin + 2 H+ + Nitrate -> 2 Oxidized ferredoxin + H2O + Nitrite | cytosol | 1.7.7.2 | k141_111_14 | -
Nitrite Reductase (NADPH) | 5 H+ + 3 NADPH + Nitrite -> 2 H2O + 3 NADP+ + Ammonium | cytosol | 1.7.1.4 | k141_69_156 | -
Nitrite reductase (NADH) | 4 H+ + 3 NADH + Nitrite -> H2O + 3 NAD+ + Ammonium hydroxide | cytosol | - | k141_69_156 | -
Nitrite reductase (NADPH) | 4 H+ + 3 NADPH + Nitrite -> H2O + 3 NADP+ + Ammonium hydroxide | cytosol | 1.7.1.4 | k141_69_156 | -
Nitrate reductase (NADH) | H+ + NADH + Nitrate -> H2O + NAD+ + Nitrite | cytosol | 1.7.1.1, 1.7.1.2 | k141_153_47 or k141_80_126 | -
Nitrate reductase (Cytochrome c) periplasmic | 2 Ferrocytochrome C [cytosol] + 4 H+ [cytosol] + Nitrate [cytosol] -> 2 Ferricytochrome c [cytosol] + H2O [cytosol] + 2 H+ [periplasm] + Nitrite [cytosol] | several | - | (k141_111_272 and k141_111_273) or (k141_111_270 and k141_111_272 and k141_111_273) | -
Nitric oxide dioxygenase | NADPH + 2 Nitric oxide + 2 O2 -> H+ + NADP+ + 2 Nitrate | cytosol | 1.14.12.17 | k141_66_280 | -
Tyramine:oxygen oxidoreductase(deaminating)(flavin-containing) (periplasm) | H2O + O2 + Tyramine -> 4-Hydroxyphenylacetaldehyde + Hydrogen peroxide + Ammonium | periplasm | 1.4.3.21, 1.4.3.22, 1.4.3.4, 1.4.9.2, 1.4.99.4 | - | -
Urea carboxylase | ATP + Bicarbonate + Urea <-> ADP + Allophanate + H+ + Phosphate | cytosol | 6.3.4.6 | k141_111_893 | -
Allophanate hydrolase | Allophanate + H2O + 3 H+ -> 2 CO2 + 2 Ammonium | cytosol | 3.5.1.54 | k141_111_893 or k141_111_894 or (k141_111_893 and k141_111_894) | -
Glutamate dehydrogenase (NAD) | L-Glutamate + H2O + NAD+ <-> 2-Oxoglutarate + 2 H+ + NADH + Ammonia | cytosol | 1.4.1.2, 1.4.1.3, 1.4.1.4 | k141_153_262 | -
L-glutamate ferredoxin oxidoreductase | 2-Oxoglutarate + 2 Reduced ferredoxin + L-Glutamine + 2 H+ -> 2 Oxidized ferredoxin + 2 L-Glutamate | cytosol | 1.4.7.1 | k141_51_58 | -

Genes: k141_26_14, k141_26_10, k141_40_57, k141_111_893, k141_111_894, k141_146_162, k141_178_69, k141_26_19, k141_40_58, k141_153_262, k141_51_58, k141_161_16, k141_111_14, k141_80_75, k141_80_76, k141_153_47, k141_80_126, k141_102_28, k141_102_31, k141_102_32, k141_102_29, k141_102_30, k141_102_27, k141_111_272, k141_111_273, k141_111_270, k141_66_280, k141_69_156, k141_126_5, k141_126_6, k141_126_8, k141_126_7, k141_26_13, k141_26_4

Subsystem: Nitrogen metabolism